One subsystem of AGORA2 Erysipelotrichaceae nov ERR2221230, a genome-scale metabolic model of Erysipelotrichaceae nov ERR2221230, version 2.01: 87 reactions and 9 genes.

1. 3-oxoacyl-[acyl-carrier-protein] synthase (n-C10:0), EC 2.3.1.41
   H+ + Malonyl-[acyl-carrier protein] + Octanoyl-ACP (n-C8:0ACP) -> 3-Oxodecanoyl-[acyl-carrier protein] + acyl carrier protein + CO2  (cytosol)
   Genes: ERR2221230.contigs.RAST.CDS.691 and ERR2221230.contigs.RAST.CDS.686

2. 3-oxoacyl-[acyl-carrier-protein] reductase (n-C10:0), EC 1.1.1.100
   3-Oxodecanoyl-[acyl-carrier protein] + H+ + NADPH <-> (R)-3-Hydroxydecanoyl-[acyl-carrier protein] + NADP+  (cytosol)
   Genes: ERR2221230.contigs.RAST.CDS.4089 or ERR2221230.contigs.RAST.CDS.2147 or ERR2221230.contigs.RAST.CDS.687 or ERR2221230.contigs.RAST.CDS.301 or ERR2221230.contigs.RAST.CDS.848

3. 10-methyl-undecanoyl-ACPmalonyl-[acyl-carrier-protein] C-acyltransferase (decarboxylating), EC 2.3.1.41
   10-methyl-undecanoyl-ACP + H+ + Malonyl-[acyl-carrier protein] -> 12-methyl-3-oxo-tridecanoyl-ACP + acyl carrier protein + CO2  (cytosol)
   Genes: ERR2221230.contigs.RAST.CDS.686 and ERR2221230.contigs.RAST.CDS.691

4. 12-methyl-3-oxo-tridecanoyl-ACPNADP+ oxidoreductase, EC 1.1.1.100
   12-methyl-3-oxo-tridecanoyl-ACP + H+ + NADPH <-> 12-methyl-3-hydroxy-tridecanoyl-ACP + NADP+  (cytosol)
   Genes: ERR2221230.contigs.RAST.CDS.4089 or ERR2221230.contigs.RAST.CDS.687 or ERR2221230.contigs.RAST.CDS.2147 or ERR2221230.contigs.RAST.CDS.848 or ERR2221230.contigs.RAST.CDS.301

5. 3-oxoacyl-[acyl-carrier-protein] synthase (n-C12:0), EC 2.3.1.41
   Decanoyl-ACP (n-C10:0ACP) + H+ + Malonyl-[acyl-carrier protein] -> 3-Oxododecanoyl-[acyl-carrier protein] + acyl carrier protein + CO2  (cytosol)
   Genes: ERR2221230.contigs.RAST.CDS.686 and ERR2221230.contigs.RAST.CDS.691

6. 3-oxoacyl-[acyl-carrier-protein] reductase (n-C12:0), EC 1.1.1.100
   3-Oxododecanoyl-[acyl-carrier protein] + H+ + NADPH <-> (R)-3-Hydroxydodecanoyl-[acyl-carrier protein] + NADP+  (cytosol)
   Genes: ERR2221230.contigs.RAST.CDS.848 or ERR2221230.contigs.RAST.CDS.301 or ERR2221230.contigs.RAST.CDS.4089 or ERR2221230.contigs.RAST.CDS.687 or ERR2221230.contigs.RAST.CDS.2147

7. 12-methyl-tridecanoyl-ACPmalonyl-[acyl-carrier-protein] C-acyltransferase (decarboxylating), EC 2.3.1.41
   12-methyl-tridecanoyl-ACP + H+ + Malonyl-[acyl-carrier protein] -> 14-methyl-3-oxo-pentadecanoyl-ACP + acyl carrier protein + CO2  (cytosol)
   Genes: ERR2221230.contigs.RAST.CDS.691 and ERR2221230.contigs.RAST.CDS.686

8. 14-methyl-3-oxo-pentadecanoyl-ACPNADP+ oxidoreductase, EC 1.1.1.100
   14-methyl-3-oxo-pentadecanoyl-ACP + H+ + NADPH <-> 14-methyl-3-hydroxy-pentadecanoyl-ACP + NADP+  (cytosol)
   Genes: ERR2221230.contigs.RAST.CDS.4089 or ERR2221230.contigs.RAST.CDS.687 or ERR2221230.contigs.RAST.CDS.2147 or ERR2221230.contigs.RAST.CDS.848 or ERR2221230.contigs.RAST.CDS.301

9. 3-oxoacyl-[acyl-carrier-protein] synthase (n-C14:0), EC 2.3.1.41
   Dodecanoyl-ACP (n-C12:0ACP) + H+ + Malonyl-[acyl-carrier protein] -> 3-Oxotetradecanoyl-[acyl-carrier protein] + acyl carrier protein + CO2  (cytosol)
   Genes: ERR2221230.contigs.RAST.CDS.691 and ERR2221230.contigs.RAST.CDS.686

10. 3-oxoacyl-[acyl-carrier-protein] reductase (n-C14:0), EC 1.1.1.100
   3-Oxotetradecanoyl-[acyl-carrier protein] + H+ + NADPH <-> (R)-3-Hydroxytetradecanoyl-[acyl-carrier protein] + NADP+  (cytosol)
   Genes: ERR2221230.contigs.RAST.CDS.4089 or ERR2221230.contigs.RAST.CDS.687 or ERR2221230.contigs.RAST.CDS.2147 or ERR2221230.contigs.RAST.CDS.301 or ERR2221230.contigs.RAST.CDS.848

11. 3-oxoacyl-[acyl-carrier-protein] synthase (n-C16:0), EC 2.3.1.41
   H+ + Malonyl-[acyl-carrier protein] + Myristoyl-ACP (n-C14:0ACP) -> 3-Oxohexadecanoyl-[acyl-carrier protein] + acyl carrier protein + CO2  (cytosol)
   Genes: ERR2221230.contigs.RAST.CDS.686 and ERR2221230.contigs.RAST.CDS.691

12. 3-oxoacyl-[acyl-carrier-protein] reductase (n-C16:0), EC 1.1.1.100
   3-Oxohexadecanoyl-[acyl-carrier protein] + H+ + NADPH <-> R-3-hydroxypalmitoyl-[acyl-carrier protein] + NADP+  (cytosol)
   Genes: ERR2221230.contigs.RAST.CDS.4089 or ERR2221230.contigs.RAST.CDS.687 or ERR2221230.contigs.RAST.CDS.2147 or ERR2221230.contigs.RAST.CDS.848 or ERR2221230.contigs.RAST.CDS.301

13. 3-oxoacyl-[acyl-carrier-protein] synthase (n-C18:0), EC 2.3.1.41
   H+ + Malonyl-[acyl-carrier protein] + Palmitoyl-ACP (n-C16:0ACP) -> 3-Oxooctadecanoyl-[acyl-carrier protein] + acyl carrier protein + CO2  (cytosol)
   Genes: ERR2221230.contigs.RAST.CDS.686 and ERR2221230.contigs.RAST.CDS.691

14. 3-oxoacyl-[acyl-carrier-protein] reductase (n-C18:0), EC 1.1.1.100
   3-Oxooctadecanoyl-[acyl-carrier protein] + H+ + NADPH <-> (R)-3-Hydroxyoctadecanoyl-[acyl-carrier protein] + NADP+  (cytosol)
   Genes: ERR2221230.contigs.RAST.CDS.301 or ERR2221230.contigs.RAST.CDS.848 or ERR2221230.contigs.RAST.CDS.2147 or ERR2221230.contigs.RAST.CDS.687 or ERR2221230.contigs.RAST.CDS.4089

15. 2-methylpropionyl-ACPmalonyl-[acyl-carrier-protein] C-acyltransferase (decarboxylating), EC 2.3.1.41
   2-methylpropionyl-ACP,isobutyryl-ACP + H+ + Malonyl-[acyl-carrier protein] -> 4-methyl-3-oxo-pentanoyl-ACP + acyl carrier protein + CO2  (cytosol)
   Genes: ERR2221230.contigs.RAST.CDS.691 and ERR2221230.contigs.RAST.CDS.686

16. 4-methyl-3-oxo-pentanoyl-ACPNADP+ oxidoreductase, EC 1.1.1.100
   4-methyl-3-oxo-pentanoyl-ACP + H+ + NADPH <-> 4-methyl-3-hydroxy-pentanoyl-ACP + NADP+  (cytosol)
   Genes: ERR2221230.contigs.RAST.CDS.4089 or ERR2221230.contigs.RAST.CDS.2147 or ERR2221230.contigs.RAST.CDS.687 or ERR2221230.contigs.RAST.CDS.848 or ERR2221230.contigs.RAST.CDS.301

17. 3-methylbutanoyl-ACPmalonyl-[acyl-carrier-protein] C-acyltransferase (decarboxylating), EC 2.3.1.41
   3-methylbutanoyl-ACP,isovaleryl-ACP + H+ + Malonyl-[acyl-carrier protein] -> 5-methyl-3-oxo-hexanoyl-ACP + acyl carrier protein + CO2  (cytosol)
   Genes: ERR2221230.contigs.RAST.CDS.691 and ERR2221230.contigs.RAST.CDS.686

18. 5-methyl-3-oxo-hexanoyl-ACPNADP+ oxidoreductase, EC 1.1.1.100
   5-methyl-3-oxo-hexanoyl-ACP + H+ + NADPH <-> 5-methyl-3-hydroxy-hexanoyl-ACP + NADP+  (cytosol)
   Genes: ERR2221230.contigs.RAST.CDS.848 or ERR2221230.contigs.RAST.CDS.301 or ERR2221230.contigs.RAST.CDS.2147 or ERR2221230.contigs.RAST.CDS.687 or ERR2221230.contigs.RAST.CDS.4089

19. 5-methyl-3-hydroxy-hexanoyl-ACP hydro-lyase, EC 4.2.1.59
   5-methyl-3-hydroxy-hexanoyl-ACP -> 5-methyl-trans-hex-2-enoyl-ACP + H2O  (cytosol)

20. 5-methyl-trans-hex-2-enoyl-ACPNAD+ oxidoreductase (A-specific), EC 1.3.1.9
   5-methyl-trans-hex-2-enoyl-ACP + H+ + NADH -> 5-methyl-hexanoyl-ACP + NAD+  (cytosol)

21. 5-methyl-hexanoyl-ACPmalonyl-[acyl-carrier-protein] C-acyltransferase (decarboxylating), EC 2.3.1.41
   5-methyl-hexanoyl-ACP + H+ + Malonyl-[acyl-carrier protein] -> 7-methyl-3-oxo-octanoyl-ACP + acyl carrier protein + CO2  (cytosol)
   Genes: ERR2221230.contigs.RAST.CDS.686 and ERR2221230.contigs.RAST.CDS.691

22. 7-methyl-3-oxo-octanoyl-ACPNADP+ oxidoreductase, EC 1.1.1.100
   7-methyl-3-oxo-octanoyl-ACP + H+ + NADPH <-> 7-methyl-3-hydroxy-octanoyl-ACP + NADP+  (cytosol)
   Genes: ERR2221230.contigs.RAST.CDS.848 or ERR2221230.contigs.RAST.CDS.301 or ERR2221230.contigs.RAST.CDS.4089 or ERR2221230.contigs.RAST.CDS.2147 or ERR2221230.contigs.RAST.CDS.687

23. 7-methyl-3-hydroxy-octanoyl-ACP hydro-lyase, EC 4.2.1.59
   7-methyl-3-hydroxy-octanoyl-ACP -> 7-methyl-trans-oct-2-enoyl-ACP + H2O  (cytosol)

24. 7-methyl-trans-oct-2-enoyl-ACPNAD+ oxidoreductase (A-specific), EC 1.3.1.9
   7-methyl-trans-oct-2-enoyl-ACP + H+ + NADH -> 7-methyl-octanoyl-ACP + NAD+  (cytosol)

25. 7-methyl-octanoyl-ACPmalonyl-[acyl-carrier-protein] C-acyltransferase (decarboxylating), EC 2.3.1.41
   7-methyl-octanoyl-ACP + H+ + Malonyl-[acyl-carrier protein] -> 9-methyl-3-oxo-decanoyl-ACP + acyl carrier protein + CO2  (cytosol)
   Genes: ERR2221230.contigs.RAST.CDS.691 and ERR2221230.contigs.RAST.CDS.686

26. 9-methyl-3-oxo-decanoyl-ACPNADP+ oxidoreductase, EC 1.1.1.100
   9-methyl-3-oxo-decanoyl-ACP + H+ + NADPH <-> 9-methyl-3-hydroxy-decanoyl-ACP + NADP+  (cytosol)
   Genes: ERR2221230.contigs.RAST.CDS.848 or ERR2221230.contigs.RAST.CDS.301 or ERR2221230.contigs.RAST.CDS.4089 or ERR2221230.contigs.RAST.CDS.687 or ERR2221230.contigs.RAST.CDS.2147

27. 9-methyl-3-hydroxy-decanoyl-ACP hydro-lyase, EC 4.2.1.59
   9-methyl-3-hydroxy-decanoyl-ACP -> 9-methyl-trans-dec-2-enoyl-ACP + H2O  (cytosol)

28. 9-methyl-trans-dec-2-enoyl-ACPNAD+ oxidoreductase (A-specific), EC 1.3.1.9
   9-methyl-trans-dec-2-enoyl-ACP + H+ + NADH -> 9-methyl-decanoyl-ACP + NAD+  (cytosol)

29. 9-methyl-decanoyl-ACPmalonyl-[acyl-carrier-protein] C-acyltransferase (decarboxylating), EC 2.3.1.41
   9-methyl-decanoyl-ACP + H+ + Malonyl-[acyl-carrier protein] -> 11-methyl-3-oxo-dodecanoyl-ACP + acyl carrier protein + CO2  (cytosol)
   Genes: ERR2221230.contigs.RAST.CDS.691 and ERR2221230.contigs.RAST.CDS.686

30. 11-methyl-3-oxo-dodecanoyl-ACPNADP+ oxidoreductase, EC 1.1.1.100
   11-methyl-3-oxo-dodecanoyl-ACP + H+ + NADPH <-> 11-methyl-3-hydroxy-dodecanoyl-ACP + NADP+  (cytosol)
   Genes: ERR2221230.contigs.RAST.CDS.687 or ERR2221230.contigs.RAST.CDS.2147 or ERR2221230.contigs.RAST.CDS.4089 or ERR2221230.contigs.RAST.CDS.301 or ERR2221230.contigs.RAST.CDS.848

31. 11-methyl-3-hydroxy-dodecanoyl-ACP hydro-lyase, EC 4.2.1.59
   11-methyl-3-hydroxy-dodecanoyl-ACP -> 11-methyl-trans-dodec-2-enoyl-ACP + H2O  (cytosol)

32. 11-methyl-trans-dodec-2-enoyl-ACPNAD+ oxidoreductase (A-specific), EC 1.3.1.9
   11-methyl-trans-dodec-2-enoyl-ACP + H+ + NADH -> 11-methyl-dodecanoyl-ACP + NAD+  (cytosol)

33. 11-methyl-dodecanoyl-ACPmalonyl-[acyl-carrier-protein] C-acyltransferase (decarboxylating), EC 2.3.1.41
   11-methyl-dodecanoyl-ACP + H+ + Malonyl-[acyl-carrier protein] -> 13-methyl-3-oxo-tetra-decanoyl-ACP + acyl carrier protein + CO2  (cytosol)
   Genes: ERR2221230.contigs.RAST.CDS.686 and ERR2221230.contigs.RAST.CDS.691

34. 13-methyl-3-oxo-tetra-decanoyl-ACPNADP+ oxidoreductase, EC 1.1.1.100
   13-methyl-3-oxo-tetra-decanoyl-ACP + H+ + NADPH <-> 13-methyl-3-hydroxy-tetra-decanoyl-ACP + NADP+  (cytosol)
   Genes: ERR2221230.contigs.RAST.CDS.4089 or ERR2221230.contigs.RAST.CDS.2147 or ERR2221230.contigs.RAST.CDS.687 or ERR2221230.contigs.RAST.CDS.301 or ERR2221230.contigs.RAST.CDS.848

35. 13-methyl-3-hydroxy-tetra-decanoyl-ACP hydro-lyase, EC 4.2.1.59
   13-methyl-3-hydroxy-tetra-decanoyl-ACP -> 13-methyl-trans-tetra-dec-2-enoyl-ACP + H2O  (cytosol)

36. 13-methyl-trans-tetra-dec-2-enoyl-ACPNAD+ oxidoreductase (A-specific), EC 1.3.1.9
   13-methyl-trans-tetra-dec-2-enoyl-ACP + H+ + NADH -> 13-methyl-tetra-decanoyl-ACP + NAD+  (cytosol)

37. 13-methyl-tetra-decanoyl-ACPmalonyl-[acyl-carrier-protein] C-acyltransferase (decarboxylating), EC 2.3.1.41
   13-methyl-tetra-decanoyl-ACP + H+ + Malonyl-[acyl-carrier protein] -> 15-methyl-3-oxo-hexa-decanoyl-ACP + acyl carrier protein + CO2  (cytosol)
   Genes: ERR2221230.contigs.RAST.CDS.691 and ERR2221230.contigs.RAST.CDS.686

38. 15-methyl-3-oxo-hexa-decanoyl-ACPNADP+ oxidoreductase, EC 1.1.1.100
   15-methyl-3-oxo-hexa-decanoyl-ACP + H+ + NADPH <-> 15-methyl-3-hydroxy-hexa-decanoyl-ACP + NADP+  (cytosol)
   Genes: ERR2221230.contigs.RAST.CDS.848 or ERR2221230.contigs.RAST.CDS.301 or ERR2221230.contigs.RAST.CDS.687 or ERR2221230.contigs.RAST.CDS.2147 or ERR2221230.contigs.RAST.CDS.4089

39. 15-methyl-3-hydroxy-hexa-decanoyl-ACP hydro-lyase, EC 4.2.1.59
   15-methyl-3-hydroxy-hexa-decanoyl-ACP -> 15-methyl-trans-hexa-dec-2-enoyl-ACP + H2O  (cytosol)

40. 15-methyl-trans-hexa-dec-2-enoyl-ACPNAD+ oxidoreductase (A-specific), EC 1.3.1.9
   15-methyl-trans-hexa-dec-2-enoyl-ACP + H+ + NADH -> 15-methyl-hexa-decanoyl-ACP + NAD+  (cytosol)

41. 4-methyl-3-oxo-hexanoyl-ACPmalonyl-[acyl-carrier-protein] C-acyltransferase (decarboxylating), EC 2.3.1.41
   2-methylbutanoyl-ACP,2-methylbutyryl-ACP + H+ + Malonyl-[acyl-carrier protein] -> 4-methyl-3-oxo-hexanoyl-ACP + acyl carrier protein + CO2  (cytosol)
   Genes: ERR2221230.contigs.RAST.CDS.686 and ERR2221230.contigs.RAST.CDS.691

42. 4-methyl-3-oxo-hexanoyl-ACPNADP+ oxidoreductase, EC 1.1.1.100
   4-methyl-3-oxo-hexanoyl-ACP + H+ + NADPH <-> 4-methyl-3-hydroxy-hexanoyl-ACP + NADP+  (cytosol)
   Genes: ERR2221230.contigs.RAST.CDS.4089 or ERR2221230.contigs.RAST.CDS.687 or ERR2221230.contigs.RAST.CDS.2147 or ERR2221230.contigs.RAST.CDS.301 or ERR2221230.contigs.RAST.CDS.848

43. 4-methyl-3-hydroxy-hexanoyl-ACP hydro-lyase, EC 4.2.1.59
   4-methyl-3-hydroxy-hexanoyl-ACP -> 4-methyl-trans-hex-2-enoyl-ACP + H2O  (cytosol)

44. 4-methyl-trans-hex-2-enoyl-ACPNAD+ oxidoreductase (A-specific), EC 1.3.1.9
   4-methyl-trans-hex-2-enoyl-ACP + H+ + NADH -> 4-methyl-hexanoyl-ACP + NAD+  (cytosol)

45. 4-methyl-hexanoyl-ACPmalonyl-[acyl-carrier-protein] C-acyltransferase (decarboxylating), EC 2.3.1.41
   4-methyl-hexanoyl-ACP + H+ + Malonyl-[acyl-carrier protein] -> 6-methyl-3-oxo-octanoyl-ACP + acyl carrier protein + CO2  (cytosol)
   Genes: ERR2221230.contigs.RAST.CDS.691 and ERR2221230.contigs.RAST.CDS.686

46. 6-methyl-3-oxo-octanoyl-ACPNADP+ oxidoreductase, EC 1.1.1.100
   6-methyl-3-oxo-octanoyl-ACP + H+ + NADPH <-> 6-methyl-3-hydroxy-octanoyl-ACP + NADP+  (cytosol)
   Genes: ERR2221230.contigs.RAST.CDS.848 or ERR2221230.contigs.RAST.CDS.301 or ERR2221230.contigs.RAST.CDS.2147 or ERR2221230.contigs.RAST.CDS.687 or ERR2221230.contigs.RAST.CDS.4089

47. 6-methyl-3-hydroxy-octanoyl-ACP hydro-lyase, EC 4.2.1.59
   6-methyl-3-hydroxy-octanoyl-ACP -> 6-methyl-trans-oct-2-enoyl-ACP + H2O  (cytosol)

48. 6-methyl-trans-oct-2-enoyl-ACPNAD+ oxidoreductase (A-specific), EC 1.3.1.9
   6-methyl-trans-oct-2-enoyl-ACP + H+ + NADH -> 6-methyl-octanoyl-ACP + NAD+  (cytosol)

49. 6-methyl-octanoyl-ACPmalonyl-[acyl-carrier-protein] C-acyltransferase (decarboxylating), EC 2.3.1.41
   6-methyl-octanoyl-ACP + H+ + Malonyl-[acyl-carrier protein] -> 8-methyl-3-oxo-decanoyl-ACP + acyl carrier protein + CO2  (cytosol)
   Genes: ERR2221230.contigs.RAST.CDS.691 and ERR2221230.contigs.RAST.CDS.686

50. 8-methyl-3-oxo-decanoyl-ACPNADP+ oxidoreductase, EC 1.1.1.100
   8-methyl-3-oxo-decanoyl-ACP + H+ + NADPH <-> 8-methyl-3-hydroxy-decanoyl-ACP + NADP+  (cytosol)
   Genes: ERR2221230.contigs.RAST.CDS.4089 or ERR2221230.contigs.RAST.CDS.687 or ERR2221230.contigs.RAST.CDS.2147 or ERR2221230.contigs.RAST.CDS.848 or ERR2221230.contigs.RAST.CDS.301

51. 8-methyl-3-hydroxy-decanoyl-ACP hydro-lyase, EC 4.2.1.59
   8-methyl-3-hydroxy-decanoyl-ACP -> 8-methyl-trans-dec-2-enoyl-ACP + H2O  (cytosol)

52. 8-methyl-trans-dec-2-enoyl-ACPNAD+ oxidoreductase (A-specific), EC 1.3.1.9
   8-methyl-trans-dec-2-enoyl-ACP + H+ + NADH -> 8-methyl-decanoyl-ACP + NAD+  (cytosol)

53. 8-methyl-decanoyl-ACPmalonyl-[acyl-carrier-protein] C-acyltransferase (decarboxylating), EC 2.3.1.41
   8-methyl-decanoyl-ACP + H+ + Malonyl-[acyl-carrier protein] -> 10-methyl-3-oxo-dodecanoyl-ACP + acyl carrier protein + CO2  (cytosol)
   Genes: ERR2221230.contigs.RAST.CDS.686 and ERR2221230.contigs.RAST.CDS.691

54. 10-methyl-3-oxo-dodecanoyl-ACPNADP+ oxidoreductase, EC 1.1.1.100
   10-methyl-3-oxo-dodecanoyl-ACP + H+ + NADPH <-> 10-methyl-3-hydroxy-dodecanoyl-ACP + NADP+  (cytosol)
   Genes: ERR2221230.contigs.RAST.CDS.687 or ERR2221230.contigs.RAST.CDS.2147 or ERR2221230.contigs.RAST.CDS.4089 or ERR2221230.contigs.RAST.CDS.301 or ERR2221230.contigs.RAST.CDS.848

55. 10-methyl-3-hydroxy-dodecanoyl-ACP hydro-lyase, EC 4.2.1.59
   10-methyl-3-hydroxy-dodecanoyl-ACP -> 10-methyl-trans-dodec-2-enoyl-ACP + H2O  (cytosol)

56. 10-methyl-trans-dodec-2-enoyl-ACPNAD+ oxidoreductase (A-specific), EC 1.3.1.9
   10-methyl-trans-dodec-2-enoyl-ACP + H+ + NADH -> 10-methyl-dodecanoyl-ACP + NAD+  (cytosol)

57. 10-methyl-dodecanoyl-ACPmalonyl-[acyl-carrier-protein] C-acyltransferase (decarboxylating), EC 2.3.1.41
   10-methyl-dodecanoyl-ACP + H+ + Malonyl-[acyl-carrier protein] -> 12-methyl-3-oxo-tetra-decanoyl-ACP + acyl carrier protein + CO2  (cytosol)
   Genes: ERR2221230.contigs.RAST.CDS.691 and ERR2221230.contigs.RAST.CDS.686

58. 12-methyl-3-oxo-tetra-decanoyl-ACPNADP+ oxidoreductase, EC 1.1.1.100
   12-methyl-3-oxo-tetra-decanoyl-ACP + H+ + NADPH <-> 12-methyl-3-hydroxy-tetra-decanoyl-ACP + NADP+  (cytosol)
   Genes: ERR2221230.contigs.RAST.CDS.848 or ERR2221230.contigs.RAST.CDS.301 or ERR2221230.contigs.RAST.CDS.4089 or ERR2221230.contigs.RAST.CDS.2147 or ERR2221230.contigs.RAST.CDS.687

59. 12-methyl-3-hydroxy-tetra-decanoyl-ACP hydro-lyase, EC 4.2.1.59
   12-methyl-3-hydroxy-tetra-decanoyl-ACP -> 12-methyl-trans-tetra-dec-2-enoyl-ACP + H2O  (cytosol)

60. 12-methyl-trans-tetra-dec-2-enoyl-ACPNAD+ oxidoreductase (A-specific), EC 1.3.1.9
   12-methyl-trans-tetra-dec-2-enoyl-ACP + H+ + NADH -> 12-methyl-tetra-decanoyl-ACP + NAD+  (cytosol)

61. 12-methyl-tetra-decanoyl-ACPmalonyl-[acyl-carrier-protein] C-acyltransferase (decarboxylating), EC 2.3.1.41
   12-methyl-tetra-decanoyl-ACP + H+ + Malonyl-[acyl-carrier protein] -> 14-methyl-3-oxo-hexa-decanoyl-ACP + acyl carrier protein + CO2  (cytosol)
   Genes: ERR2221230.contigs.RAST.CDS.691 and ERR2221230.contigs.RAST.CDS.686

62. 14-methyl-3-oxo-hexa-decanoyl-ACPNADP+ oxidoreductase, EC 1.1.1.100
   14-methyl-3-oxo-hexa-decanoyl-ACP + H+ + NADPH <-> 14-methyl-3-hydroxy-hexa-decanoyl-ACP + NADP+  (cytosol)
   Genes: ERR2221230.contigs.RAST.CDS.4089 or ERR2221230.contigs.RAST.CDS.687 or ERR2221230.contigs.RAST.CDS.2147 or ERR2221230.contigs.RAST.CDS.848 or ERR2221230.contigs.RAST.CDS.301

63. 14-methyl-3-hydroxy-hexa-decanoyl-ACP hydro-lyase, EC 4.2.1.59
   14-methyl-3-hydroxy-hexa-decanoyl-ACP -> 14-methyl-trans-hexa-dec-2-enoyl-ACP + H2O  (cytosol)

64. 14-methyl-trans-hexa-dec-2-enoyl-ACPNAD+ oxidoreductase (A-specific), EC 1.3.1.9
   14-methyl-trans-hexa-dec-2-enoyl-ACP + H+ + NADH -> 14-methyl-hexa-decanoyl-ACP + NAD+  (cytosol)

65. 4-methyl-pentanoyl-ACPmalonyl-[acyl-carrier-protein] C-acyltransferase (decarboxylating), EC 2.3.1.41
   4-methyl-pentanoyl-ACP + H+ + Malonyl-[acyl-carrier protein] -> 6-methyl-3-oxo-heptanoyl-ACP + acyl carrier protein + CO2  (cytosol)
   Genes: ERR2221230.contigs.RAST.CDS.691 and ERR2221230.contigs.RAST.CDS.686

66. 6-methyl-3-oxo-heptanoyl-ACPNADP+ oxidoreductase, EC 1.1.1.100
   6-methyl-3-oxo-heptanoyl-ACP + H+ + NADPH <-> 6-methyl-3-hydroxy-heptanoyl-ACP + NADP+  (cytosol)
   Genes: ERR2221230.contigs.RAST.CDS.848 or ERR2221230.contigs.RAST.CDS.301 or ERR2221230.contigs.RAST.CDS.4089 or ERR2221230.contigs.RAST.CDS.2147 or ERR2221230.contigs.RAST.CDS.687

67. 3-oxoacyl-[acyl-carrier-protein] synthase (n-C6:0), EC 2.3.1.41
   Butyryl-ACP (n-C4:0ACP) + H+ + Malonyl-[acyl-carrier protein] -> 3-Oxohexanoyl-[acyl-carrier protein] + acyl carrier protein + CO2  (cytosol)
   Genes: ERR2221230.contigs.RAST.CDS.686 and ERR2221230.contigs.RAST.CDS.691

68. 3-oxoacyl-[acyl-carrier-protein] reductase (n-C6:0), EC 1.1.1.100
   3-Oxohexanoyl-[acyl-carrier protein] + H+ + NADPH <-> (R)-3-Hydroxyhexanoyl-[acyl-carrier protein] + NADP+  (cytosol)
   Genes: ERR2221230.contigs.RAST.CDS.301 or ERR2221230.contigs.RAST.CDS.848 or ERR2221230.contigs.RAST.CDS.4089 or ERR2221230.contigs.RAST.CDS.687 or ERR2221230.contigs.RAST.CDS.2147

69. 6-methyl-heptanoyl-ACPmalonyl-[acyl-carrier-protein] C-acyltransferase (decarboxylating), EC 2.3.1.41
   6-methyl-heptanoyl-ACP + H+ + Malonyl-[acyl-carrier protein] -> 8-methyl-3-oxo-nonanoyl-ACP + acyl carrier protein + CO2  (cytosol)
   Genes: ERR2221230.contigs.RAST.CDS.686 and ERR2221230.contigs.RAST.CDS.691

70. 8-methyl-3-oxo-nonanoyl-ACPNADP+ oxidoreductase, EC 1.1.1.100
   8-methyl-3-oxo-nonanoyl-ACP + H+ + NADPH <-> 8-methyl-3-hydroxy-nonanoyl-ACP + NADP+  (cytosol)
   Genes: ERR2221230.contigs.RAST.CDS.4089 or ERR2221230.contigs.RAST.CDS.687 or ERR2221230.contigs.RAST.CDS.2147 or ERR2221230.contigs.RAST.CDS.848 or ERR2221230.contigs.RAST.CDS.301

71. 3-oxoacyl-[acyl-carrier-protein] synthase (n-C8:0), EC 2.3.1.41
   H+ + Hexanoyl-ACP (n-C6:0ACP) + Malonyl-[acyl-carrier protein] -> 3-Oxooctanoyl-[acyl-carrier protein] + acyl carrier protein + CO2  (cytosol)
   Genes: ERR2221230.contigs.RAST.CDS.691 and ERR2221230.contigs.RAST.CDS.686

72. 3-oxoacyl-[acyl-carrier-protein] reductase (n-C8:0), EC 1.1.1.100
   3-Oxooctanoyl-[acyl-carrier protein] + H+ + NADPH <-> (R)-3-Hydroxyoctanoyl-[acyl-carrier protein] + NADP+  (cytosol)
   Genes: ERR2221230.contigs.RAST.CDS.4089 or ERR2221230.contigs.RAST.CDS.687 or ERR2221230.contigs.RAST.CDS.2147 or ERR2221230.contigs.RAST.CDS.848 or ERR2221230.contigs.RAST.CDS.301

73. 8-methyl-nonanoyl-ACPmalonyl-[acyl-carrier-protein] C-acyltransferase (decarboxylating), EC 2.3.1.41
   8-methyl-nonanoyl-ACP + H+ + Malonyl-[acyl-carrier protein] -> 10-methyl-3-oxo-undecanoyl-ACP + acyl carrier protein + CO2  (cytosol)
   Genes: ERR2221230.contigs.RAST.CDS.691 and ERR2221230.contigs.RAST.CDS.686

74. 10-methyl-3-oxo-undecanoyl-ACPNADP+ oxidoreductase, EC 1.1.1.100
   10-methyl-3-oxo-undecanoyl-ACP + H+ + NADPH <-> 10-methyl-3-hydroxy-undecanoyl-ACP + NADP+  (cytosol)
   Genes: ERR2221230.contigs.RAST.CDS.2147 or ERR2221230.contigs.RAST.CDS.687 or ERR2221230.contigs.RAST.CDS.4089 or ERR2221230.contigs.RAST.CDS.301 or ERR2221230.contigs.RAST.CDS.848

75. 3-hydroxyacyl-CoA ((R)-3-hydroxybutanoyl-CoA), EC 4.2.1.55
   (R)-3-hydroxybutanoyl-CoA(4-) <-> crotonoyl-CoA(4-) + H2O  (cytosol)
   Genes: ERR2221230.contigs.RAST.CDS.4135

76. 3-hydroxyacyl-CoA dehydrogenase (acetoacetyl-CoA), EC 1.1.1.35
   Acetoacetyl-CoA + H+ + NADH <-> (S)-3-hydroxybutanoyl-CoA(4-) + NAD+  (cytosol)
   Genes: unknown gene and ERR2221230.contigs.RAST.CDS.4134

77. 3-hydroxyacyl-CoA dehydrogenase (3-oxohexanoyl-CoA), EC 1.1.1.35
   3-Oxohexanoyl-CoA + H+ + NADH <-> (S)-3-Hydroxyhexanoyl-CoA + NAD+  (cytosol)
   Genes: unknown gene and ERR2221230.contigs.RAST.CDS.4134

78. 3-hydroxyacyl-CoA dehydrogenase (3-oxooctanoyl-CoA), EC 1.1.1.35
   3-Oxooctanoyl-CoA + H+ + NADH <-> (S)-3-Hydroxyoctanoyl-CoA + NAD+  (cytosol)
   Genes: ERR2221230.contigs.RAST.CDS.4134 and unknown gene

79. 3-hydroxyacyl-CoA dehydrogenase (3-oxodecanoyl-CoA), EC 1.1.1.35
   3-Oxodecanoyl-CoA + H+ + NADH <-> (S)-3-Hydroxydecanoyl-CoA + NAD+  (cytosol)
   Genes: ERR2221230.contigs.RAST.CDS.4134 and unknown gene

80. 3-hydroxyacyl-CoA dehydrogenase (3-oxododecanoyl-CoA), EC 1.1.1.35
   3-Oxododecanoyl-CoA + H+ + NADH <-> (S)-3-Hydroxydodecanoyl-CoA + NAD+  (cytosol)
   Genes: unknown gene and ERR2221230.contigs.RAST.CDS.4134

81. 3-hydroxyacyl-CoA dehydrogenase (3-oxotetradecanoyl-CoA), EC 1.1.1.35
   3-Oxotetradecanoyl-CoA + H+ + NADH <-> (S)-3-Hydroxytetradecanoyl-CoA + NAD+  (cytosol)
   Genes: ERR2221230.contigs.RAST.CDS.4134 and unknown gene

82. 3-hydroxyacyl-CoA dehydrogenase (3-oxohexadecanoyl-CoA), EC 1.1.1.35
   3-oxopalmitoyl-CoA(4-) + H+ + NADH <-> (S)-3-Hydroxyhexadecanoyl-CoA + NAD+  (cytosol)
   Genes: ERR2221230.contigs.RAST.CDS.4134 and unknown gene

83. 3-hydroxyacyl-CoA dehydrogenase (2-Methylacetoacetyl-CoA), EC 1.1.1.35
   (2S,3S)-3-hydroxy-2-methylbutanoyl-CoA(4-) + NAD+ <-> 2-methylacetoacetyl-CoA(4-) + H+ + NADH  (cytosol)
   Genes: unknown gene and ERR2221230.contigs.RAST.CDS.4134

84. 3-hydroxyadipyl-CoA dehydrogenase (NADH), EC 1.1.1.35
   (3S)-3-Hydroxyadipyl-CoA + NAD+ -> H+ + NADH + 3-Oxoadipyl-CoA  (cytosol)
   Genes: unknown gene and ERR2221230.contigs.RAST.CDS.4134

85. beta-ketoacyl-ACP synthase, EC 2.3.1.41
   Acetyl-ACP + H+ + Malonyl-[acyl-carrier protein] -> acyl carrier protein + Acetoacetyl-ACP + CO2  (cytosol)
   Genes: ERR2221230.contigs.RAST.CDS.686 and ERR2221230.contigs.RAST.CDS.691

86. 3-oxoacyl-[acyl-carrier-protein] reductase (n-C4:0), EC 1.1.1.100
   Acetoacetyl-ACP + H+ + NADPH <-> (3R)-3-Hydroxyacyl-[acyl-carrier protein] + NADP+  (cytosol)
   Genes: ERR2221230.contigs.RAST.CDS.687 or ERR2221230.contigs.RAST.CDS.2147 or ERR2221230.contigs.RAST.CDS.4089 or ERR2221230.contigs.RAST.CDS.301 or ERR2221230.contigs.RAST.CDS.848

87. Fatty acid biosynthesis (n-C18:0)
   Acetoacetyl-ACP + 23 H+ + 7 Malonyl-[acyl-carrier protein] + 16 NADPH -> 7 acyl carrier protein + 7 CO2 + 8 H2O + 16 NADP+ + Octadecanoyl-ACP (n-C18:0ACP)  (cytosol)

Genes: ERR2221230.contigs.RAST.CDS.4089, ERR2221230.contigs.RAST.CDS.2147, ERR2221230.contigs.RAST.CDS.687, ERR2221230.contigs.RAST.CDS.301, ERR2221230.contigs.RAST.CDS.848, ERR2221230.contigs.RAST.CDS.691, ERR2221230.contigs.RAST.CDS.686, ERR2221230.contigs.RAST.CDS.4135, ERR2221230.contigs.RAST.CDS.4134

Subsystem: Fatty acid synthesis